Cholesterol metabolism in Vibrio parahaemolyticus BB22OP
Subsystem of AGORA2 Vibrio parahaemolyticus BB22OP, a genome-scale metabolic model of Vibrio parahaemolyticus BB22OP, version 2.01. It holds 6 reactions and 8 genes.

- Dimethylallyl diphosphate + Isopentenyl diphosphate → Geranyl diphosphate + Diphosphate in the cytosol. Dimethylallyltranstransferase (EC 2.5.1.1), encoded by VPBB_RS03305 and (VPBB_RS01690 or WP_005479642.1) and unknown gene and WP_015296332.1.
- Geranyl diphosphate + Isopentenyl diphosphate → Farnesyl diphosphate + Diphosphate in the cytosol. Geranyltranstransferase (EC 2.5.1.10), encoded by (WP_015296332.1 and (WP_005479642.1 or VPBB_RS01690) and unknown gene and VPBB_RS03305) or VPBB_RS03305.
- Farnesyl diphosphate + Isopentenyl diphosphate → 2-trans,6-trans,10-trans-geranylgeranyl diphosphate(3-) + Diphosphate in the cytosol. Farnesyltranstransferase (EC 2.5.1.29), encoded by WP_005479642.1 or VPBB_RS01690.
- Farnesyl diphosphate + Isopentenyl diphosphate → Diphosphate + trans,trans,cis-Geranylgeranyl diphosphate in the cytosol. Farnesyltranstransferase (Trans, Trans, Cis-Geranylgeranyl Diphosphate-Generating) (EC 2.5.1.-), encoded by VPBB_RS10800.
- H+ + NADH + O2 + squalene → (S)-2,3-epoxysqualene + H2O + NAD+ in the cytosol. Squalene epoxidase (nad[c]), encoded by WP_005485383.1 or WP_021822168.1.
- lanosterol → (S)-2,3-epoxysqualene in the cytosol. (S)-2,3-epoxysqualene synthase (EC 5.4.99.7), encoded by VPBB_RS16800.

Genes: VPBB_RS03305, VPBB_RS01690, WP_005479642.1, WP_015296332.1, VPBB_RS10800, WP_005485383.1, WP_021822168.1, VPBB_RS16800